# Tyrosine metabolism - Actinoplanes sp. L3-i22
KEGG pathway actl00350
Organism: Actinoplanes sp. L3-i22 (Prokaryotes > Bacteria > Actinomycetota > Actinoplanes)
Projected from a reference pathway through KEGG orthologs, so not all of it need apply to this organism.
Only part of this genome's gene assignments is listed here.
Class: Metabolism > Amino acid metabolism

Tyrosine degradation, tyrosine => homogentisate (module M00044, partly present)
(1) L-Tyrosine <=> 3-(4-Hydroxyphenyl)pyruvate. L-Tyrosine + 2-Oxoglutarate <=> 3-(4-Hydroxyphenyl)pyruvate + L-Glutamate (R00734, EC 2.6.1.1, 2.6.1.9). Catalysed by aspartate aminotransferase: L3i22_033890; histidinol-phosphate aminotransferase: hisC (L3i22_011990), hisC (L3i22_017330), pat (L3i22_103600).
(2) 3-(4-Hydroxyphenyl)pyruvate => Homogentisate. 3-(4-Hydroxyphenyl)pyruvate + Oxygen <=> Homogentisate + CO2 (R02521, EC 1.13.11.27). Catalysed by 4-hydroxyphenylpyruvate dioxygenase: hpd (L3i22_103580).
(3) Homogentisate => 4-Maleylacetoacetate. Homogentisate + Oxygen <=> 4-Maleylacetoacetate (R02519, EC 1.13.11.5). Catalysed by homogentisate 1,2-dioxygenase: L3i22_021060.
(4) 4-Maleylacetoacetate => 4-Fumarylacetoacetate. Reaction R03181.
(5) 4-Fumarylacetoacetate => Acetoacetate + Fumarate. Acetoacetate + Fumarate <=> 4-Fumarylacetoacetate + H2O (R01364, EC 3.7.1.2). Catalysed by fumarylacetoacetase: L3i22_021040.

Further reactions
* 2-Hydroxy-5-carboxymethylmuconate semialdehyde <=> 5-Carboxymethyl-2-hydroxymuconate. 2-Hydroxy-5-carboxymethylmuconate semialdehyde + NAD+ + H2O <=> 5-Carboxymethyl-2-hydroxymuconate + NADH + H+ (R04418, EC 1.2.1.60). Catalysed by 5-carboxymethyl-2-hydroxymuconic-semialdehyde dehydrogenase: hpcE (L3i22_044300).
* Tyramine => 4-Hydroxyphenylacetaldehyde. Tyramine + H2O + Oxygen <=> 4-Hydroxyphenylacetaldehyde + Ammonia + Hydrogen peroxide (R02382, EC 1.4.3.21). Catalysed by primary-amine oxidase: L3i22_036060, L3i22_037120, tynA (L3i22_058340).
* Maleylpyruvate <=> 3-Fumarylpyruvate (R03868, EC 5.2.1.4). Catalysed by maleylpyruvate isomerase: L3i22_018040.
* 4-Hydroxyphenylacetaldehyde => 4-Hydroxyphenylethanol. 4-Hydroxyphenylethanol + NAD+ <=> 4-Hydroxyphenylacetaldehyde + NADH + H+ (R04304, EC 1.1.1.90). Catalysed by aryl-alcohol dehydrogenase: L3i22_082480.
* Succinate semialdehyde => Succinate. Succinate semialdehyde + NAD+ + H2O <=> Succinate + NADH + H+ (R00713, EC 1.2.1.16). Catalysed by succinate-semialdehyde dehydrogenase / glutarate-semialdehyde dehydrogenase: L3i22_028210, L3i22_053220, L3i22_074610.
* Succinate semialdehyde => Succinate. Succinate semialdehyde + NADP+ + H2O <=> Succinate + NADPH + H+ (R00714, EC 1.2.1.16, 1.2.1.79). Catalysed by succinate-semialdehyde dehydrogenase / glutarate-semialdehyde dehydrogenase: L3i22_028210, L3i22_053220, L3i22_074610.
* Dopamine => 3,4-Dihydroxyphenylacetaldehyde. Dopamine + H2O + Oxygen <=> 3,4-Dihydroxyphenylacetaldehyde + Ammonia + Hydrogen peroxide (R04300, EC 1.4.3.21). Catalysed by primary-amine oxidase: L3i22_036060, L3i22_037120, tynA.
* 3,4-Dihydroxyphenylethyleneglycol <=> 3,4-Dihydroxymandelaldehyde. 3,4-Dihydroxyphenylethyleneglycol + NAD+ <=> 3,4-Dihydroxymandelaldehyde + NADH + H+ (R04880, EC 1.1.1.1). Catalysed by S-(hydroxymethyl)glutathione dehydrogenase / alcohol dehydrogenase: L3i22_058050, L3i22_083940, L3i22_100010; acetaldehyde dehydrogenase / alcohol dehydrogenase: adhE (L3i22_050770); alcohol dehydrogenase, propanol-preferring: L3i22_084060.
